Pathway: Valine, leucine and isoleucine degradation - Streptococcus mutans LJ23 (serotype k)
KEGG pathway smj00280
Organism: Streptococcus mutans LJ23 (serotype k) (Prokaryotes > Bacteria > Bacilli > Streptococcus)
Derived from the reference map by orthology, which does not show that the pathway is active here.
Class: Metabolism > Amino acid metabolism

Reactions:
L-Leucine <=> 4-Methyl-2-oxopentanoate. L-Leucine + 2-Oxoglutarate <=> 4-Methyl-2-oxopentanoate + L-Glutamate (R01090, EC 2.6.1.42). Catalysed by branched-chain amino acid aminotransferase: ilvE (SMULJ23_0845).
Enzyme N6-(dihydrolipoyl)lysine => Enzyme N6-(lipoyl)lysine. Enzyme N6-(dihydrolipoyl)lysine + NAD+ <=> Enzyme N6-(lipoyl)lysine + NADH + H+ (R07618, EC 1.8.1.4). Catalysed by dihydrolipoyl dehydrogenase: pdhD (SMULJ23_0685), adhD (SMULJ23_0108).
Acetyl-CoA + Acetoacetyl-CoA => (S)-3-Hydroxy-3-methylglutaryl-CoA. (S)-3-Hydroxy-3-methylglutaryl-CoA + CoA <=> Acetyl-CoA + H2O + Acetoacetyl-CoA (R01978, EC 2.3.3.10). Catalysed by hydroxymethylglutaryl-CoA synthase: mvaS (SMULJ23_1082).
L-Valine <=> 3-Methyl-2-oxobutanoic acid. L-Valine + 2-Oxoglutarate <=> 3-Methyl-2-oxobutanoic acid + L-Glutamate (R01214, EC 2.6.1.42). Catalysed by branched-chain amino acid aminotransferase: ilvE.
L-Isoleucine <=> (S)-3-Methyl-2-oxopentanoic acid. L-Isoleucine + 2-Oxoglutarate <=> (S)-3-Methyl-2-oxopentanoic acid + L-Glutamate (R02199, EC 2.6.1.42). Catalysed by branched-chain amino acid aminotransferase: ilvE.
